One subsystem of Model Exported from COBRA Toolbox (emilpaulitz/PCM), a genome-scale metabolic model of an organism or community that the file does not name: 3 reactions and 5 genes.

- Adenosine 5-triphosphate + Sulfate + H+, proton -> Diphosphate, Pyrophosphate + Adenosine 5-phosphosulfate in the chloroplast. ATP sulfurylase (EC 2.7.7.4), encoded by EPI10_017665 or lcl_SMMG02000012.1_prot_KAA3454558.1_256.
- Adenosine 5-triphosphate + 3 H+, proton + Adenosine 5-phosphosulfate -> Adenosine 5-diphosphate + 3'-Phosphoadenylyl sulfate in the chloroplast. ATP:adenylylsulfate 3'-phosphotransferase (EC 2.7.1.25), encoded by EPI10_004323. Imported from aragem model, gpr from Uniprot
- 7 H+, proton + Sulfite + 6 Reduced ferredoxin -> 3 H2O, water + 6 Oxidized ferredoxin + Hydrosulfide in the chloroplast. SO3 reductase (EC 1.8.7.1), encoded by EPI10_013460 or lcl_SMMG02000010.1_prot_KAA3458910.1_631.

Genes: EPI10_017665, lcl_SMMG02000012.1_prot_KAA3454558.1_256, EPI10_013460, lcl_SMMG02000010.1_prot_KAA3458910.1_631, EPI10_004323

Subsystem: MetaCyc:assimilatory sulfate reduction IV